HOT1A3_4OrMore_gapfill_model_SEED_model (wosnat/HOT1A3-model): Fatty Acid Degradation
Organism: an organism or community that the file does not name
3 reactions and 2 genes.
The model file names no subsystems; reactions are grouped by the subsystem or pathway that their identifiers have in BiGG, VMH, KEGG or MetaCyc, so a group may be only a fragment of its pathway.

- 2 Acetyl-CoA => CoA + Acetoacetyl-CoA in the cytosol_0. Acetyl-CoA:acetyl-CoA C-acetyltransferase (EC 2.3.1.9), encoded by ACZ81_RS08280.
- NAD + (S)-3-Hydroxybutyryl-CoA <=> NADH + H+ + Acetoacetyl-CoA in the cytosol_0. (S)-3-Hydroxybutanoyl-CoA:NAD+ oxidoreductase (EC 1.1.1.211, 1.1.1.35), encoded by ACZ81_RS06160.
- (S)-3-Hydroxybutyryl-CoA => H2O + Crotonyl-CoA in the cytosol_0. (S)-3-Hydroxybutanoyl-CoA hydro-lyase (EC 4.2.1.-, 4.2.1.17, 4.2.1.55), encoded by ACZ81_RS06160.

Genes: ACZ81_RS08280, ACZ81_RS06160